Biotin metabolism - Alteromonas mediterranea U7
KEGG pathway amae00780
Organism: Alteromonas mediterranea U7 (Prokaryotes > Bacteria > other Gammaproteobacteria > Alteromonas)
Derived from the reference map by orthology, which does not show that the pathway is active here.
Class: Metabolism > Metabolism of cofactors and vitamins

Biotin (vitamin H or vitamin B7) is the essential cofactor of biotin-dependent carboxylases, such as pyruvate carboxylase and acetyl-CoA carboxylase. Mammals cannot synthesize biotin, while in bacteria, fungi, and plants it is synthesized from pimelate thioester through different pathways. In E. coli and many organisms, pimelate thioester is derived from malonyl-ACP. The pathway starts with the methylation to malonyl-ACP methyl ester, followed by the fatty acid chain elongation cycle to form pimeloyl-ACP methyl ester, which is then demethylated to form pimeloyl-ACP. Pimeloyl-ACP is converted to biotin through the final four steps in the biotin bicyclic ring assembly, which are conserved among biotin-producing organisms. In B. subtilis, biotin is derived from pimeloyl-ACP formed by oxidative cleavage of long-chain acyl-ACPs. Some bacteria synthesize biotin from pimeloyl-CoA derived from pimelate. Biotin is covalently attached to biotin-dependent carboxylase by biotin protein ligase, also known as holocarboxylase synthase in mammals, to form an active holocarboxylase. After degradation of the biotinylated carboxylase into biocytin, it is further degraded by biotinidase to release free biotin, which is recycled in holocarboxylase synthesis. Biotin is catabolized by beta-oxidation of the valeric acid side chain or oxidation of sulfur in the heterocyclic ring.

Biotin biosynthesis, pimeloyl-ACP/CoA => biotin (module M00123, complete in this genome):
1. Pimeloyl-[acyl-carrier protein] => 8-Amino-7-oxononanoate. Pimeloyl-[acyl-carrier protein] + L-Alanine <=> 8-Amino-7-oxononanoate + Acyl-carrier protein + CO2 (R10124, EC 2.3.1.47). Catalysed by 8-amino-7-oxononanoate synthase: I876_06710.
2. New starting compound: Pimeloyl-CoA => 8-Amino-7-oxononanoate. Pimeloyl-CoA + L-Alanine <=> 8-Amino-7-oxononanoate + CoA + CO2 (R03210, EC 2.3.1.47). Catalysed by 8-amino-7-oxononanoate synthase: I876_06710.
3. 8-Amino-7-oxononanoate => 7,8-Diaminononanoate. S-Adenosyl-L-methionine + 8-Amino-7-oxononanoate <=> S-Adenosyl-4-methylthio-2-oxobutanoate + 7,8-Diaminononanoate (R03231, EC 2.6.1.62). Catalysed by adenosylmethionine---8-amino-7-oxononanoate aminotransferase: I876_06700.
4. 7,8-Diaminononanoate => Dethiobiotin. ATP + 7,8-Diaminononanoate + CO2 <=> ADP + Orthophosphate + Dethiobiotin (R03182, EC 6.3.3.3). Catalysed by dethiobiotin synthetase: I876_06720.
5. Dethiobiotin => Biotin. Dethiobiotin + Sulfur donor + 2 S-Adenosyl-L-methionine + 2 e- + 2 H+ <=> Biotin + 2 L-Methionine + 2 5'-Deoxyadenosine (R01078, EC 2.8.1.6). Catalysed by biotin synthase: I876_06705.

Pimeloyl-ACP biosynthesis, BioC-BioH pathway, malonyl-ACP => pimeloyl-ACP (module M00572, partly present):
1. Malonyl-[acyl-carrier protein] => Malonyl-[acp] methyl ester. S-Adenosyl-L-methionine + Malonyl-[acyl-carrier protein] <=> S-Adenosyl-L-homocysteine + Malonyl-[acp] methyl ester (R09543, EC 2.1.1.197). Catalysed by malonyl-CoA O-methyltransferase: I876_06715.
2. Malonyl-[acp] methyl ester => 3-Ketoglutaryl-[acp] methyl ester. Malonyl-[acp] methyl ester + Malonyl-[acyl-carrier protein] <=> 3-Ketoglutaryl-[acp] methyl ester + CO2 + Acyl-carrier protein (R10115, EC 2.3.1.179, 2.3.1.41). Catalysed by 3-oxoacyl-[acyl-carrier-protein] synthase I: I876_12345; 3-oxoacyl-[acyl-carrier-protein] synthase II: I876_08290.
3. 3-Ketoglutaryl-[acp] methyl ester => 3-Hydroxyglutaryl-[acp] methyl ester. 3-Ketoglutaryl-[acp] methyl ester + NADPH + H+ <=> 3-Hydroxyglutaryl-[acp] methyl ester + NADP+ (R10116, EC 1.1.1.100). Catalysed by 3-oxoacyl-[acyl-carrier protein] reductase: I876_08280.
4. 3-Hydroxyglutaryl-[acp] methyl ester => Enoylglutaryl-[acp] methyl ester. 3-Hydroxyglutaryl-[acp] methyl ester <=> Enoylglutaryl-[acp] methyl ester + H2O (R10117, EC 4.2.1.59). Catalysed by 3-hydroxyacyl-[acyl-carrier-protein] dehydratase: fabZ (I876_04855).
5. Enoylglutaryl-[acp] methyl ester => Glutaryl-[acp] methyl ester. Reaction R10118. No gene is listed for this step.
6. Glutaryl-[acp] methyl ester => 3-Ketopimeloyl-[acp] methyl ester. Glutaryl-[acp] methyl ester + Malonyl-[acyl-carrier protein] <=> 3-Ketopimeloyl-[acp] methyl ester + CO2 + Acyl-carrier protein (R10119, EC 2.3.1.179, 2.3.1.41). Catalysed by 3-oxoacyl-[acyl-carrier-protein] synthase I: I876_12345; 3-oxoacyl-[acyl-carrier-protein] synthase II: I876_08290.
7. 3-Ketopimeloyl-[acp] methyl ester => 3-Hydroxypimeloyl-[acp] methyl ester. 3-Ketopimeloyl-[acp] methyl ester + NADPH + H+ <=> 3-Hydroxypimeloyl-[acp] methyl ester + NADP+ (R10120, EC 1.1.1.100). Catalysed by 3-oxoacyl-[acyl-carrier protein] reductase: I876_08280.
8. 3-Hydroxypimeloyl-[acp] methyl ester => Enoylpimeloyl-[acp] methyl ester. 3-Hydroxypimeloyl-[acp] methyl ester <=> Enoylpimeloyl-[acp] methyl ester + H2O (R10121, EC 4.2.1.59). Catalysed by 3-hydroxyacyl-[acyl-carrier-protein] dehydratase: fabZ.
9. Enoylpimeloyl-[acp] methyl ester => Pimeloyl-[acyl-carrier protein] methyl ester. Reaction R10122. No gene is listed for this step.
10. Pimeloyl-[acyl-carrier protein] methyl ester => Pimeloyl-[acyl-carrier protein]. Pimeloyl-[acyl-carrier protein] methyl ester + H2O <=> Pimeloyl-[acyl-carrier protein] + Methanol (R09725, EC 3.1.1.85). Catalysed by pimeloyl-[acyl-carrier protein] methyl ester esterase: I876_19055.

Further reactions:
- 8-Amino-7-(carboxyamino)nonanoate => Dethiobiotin. 8-Amino-7-(carboxyamino)nonanoate + ATP <=> Dethiobiotin + ADP + Orthophosphate (R12934, EC 6.3.3.3). Catalysed by dethiobiotin synthetase: I876_06720.
- Biotin => Biotinyl-5'-AMP. ATP + Biotin <=> Diphosphate + Biotinyl-5'-AMP (R01074, EC 6.3.4.15). Catalysed by BirA family transcriptional regulator, biotin operon repressor / biotin---[acetyl-CoA-carboxylase] ligase: I876_16910.
- Biotinyl-5'-AMP => Holo-[carboxylase]. Biotinyl-5'-AMP + Apo-[carboxylase] <=> AMP + Holo-[carboxylase] (R05145, EC 6.3.4.15). Catalysed by BirA family transcriptional regulator, biotin operon repressor / biotin---[acetyl-CoA-carboxylase] ligase: I876_16910.

Modules complete in this genome:
- Biotin biosynthesis, pimeloyl-ACP/CoA => biotin (M00123)
